Phosphatidylcholine Biosynthesis PC(18:3(6Z,9Z,12Z)/18:1(9Z)) (SMP0014483, PW015354)

Organism: Homo sapiens
Category: Metabolite Pathway / Metabolic

Description
Phosphatidylcholines (PC) are a class of phospholipids that incorporate a phosphocholine headgroup into a diacylglycerol backbone. They are the most abundant phospholipid in eukaryotic cell membranes and has both structural and signalling roles. In eukaryotes, there exist two phosphatidylcholine biosynthesis pathways: the Kennedy pathway and the methylation pathway. The Kennedy pathway begins with the direct phosphorylation of free choline into phosphocholine followed by conversion into CDP-choline and subsequently phosphatidylcholine. It is the major synthesis route in animals. The methylation pathway involves the 3 successive methylations of phosphatidylethanolamine to form phosphatidylcholine. The first reaction of the Kennedy pathway involves the cytosol-localized enzyme choline/ethanolamine kinase catalyzing the conversion of choline into phosphocholine. Second, choline-phosphate cytidylyltransferase, localized to the endoplasmic reticulum membrane, catalyzes the conversion of phosphocholine to CDP-choline. Last, choline/ethanolaminephosphotransferase catalyzes phosphatidylcholine biosynthesis from CDP-choline. It requires either magnesium or manganese ions as cofactors. A parallel Kennedy pathway forms phosphatidylethanolamine from ethanolamine - the only difference being a different enzyme, ethanolamine-phosphate cytidylyltransferase, catalyzing the second step. Phosphatidylethanolamine is also synthesized from phosphatidylserine in the mitochondrial membrane by phosphatidylserine decarboxylase. Phosphatidylethanolamine funnels into the methylation pathway in which phosphatidylethanolamine N-methyltransferase (PEMT) then catalyzes three sequential N-methylation steps to convert phosphatidylethanolamine to phosphatidylcholine. PEMT uses S-adenosyl-L-methionine as a methyl donor.

Proteins
Phosphatidylethanolamine N-methyltransferase (PEMT, Q9UBM1); Phosphatidylserine decarboxylase proenzyme (PISD, Q9UG56); Ethanolamine-phosphate cytidylyltransferase (PCYT2, Q99447); Choline/ethanolaminephosphotransferase 1 (CEPT1, Q9Y6K0); Choline kinase alpha (CHKA, P35790); Choline-phosphate cytidylyltransferase A (PCYT1A, P49585)

Metabolites
Adenosine diphosphate; Adenosine triphosphate; CDP-Choline; CDP-Ethanolamine; Carbon dioxide; Choline; Cytidine monophosphate; Cytidine triphosphate; DG(18:3(6Z,9Z,12Z)/18:1(9Z)/0:0); Ethanolamine; Hydrogen Ion; O-Phosphoethanolamine; PC(18:3(6Z,9Z,12Z)/18:1(9Z)); PE(18:3(6Z,9Z,12Z)/18:1(9Z)); PE-NMe(18:3(6Z,9Z,12Z)/18:1(9Z)); PE-NMe2(18:3(6Z,9Z,12Z)/18:1(9Z)); PS(18:3(6Z,9Z,12Z)/18:1(9Z)); Phosphorylcholine; Pyrophosphate; S-Adenosylhomocysteine; S-Adenosylmethionine

Reactions and transport
1. PS(18:3(6Z,9Z,12Z)/18:1(9Z)) => PE(18:3(6Z,9Z,12Z)/18:1(9Z)) + Carbon dioxide; catalysed by Phosphatidylserine decarboxylase proenzyme (PISD)
2. PE(18:3(6Z,9Z,12Z)/18:1(9Z)) + S-Adenosylmethionine => S-Adenosylhomocysteine + PE-NMe(18:3(6Z,9Z,12Z)/18:1(9Z)); catalysed by Phosphatidylethanolamine N-methyltransferase (PEMT)
3. PE-NMe(18:3(6Z,9Z,12Z)/18:1(9Z)) + S-Adenosylmethionine => S-Adenosylhomocysteine + PE-NMe2(18:3(6Z,9Z,12Z)/18:1(9Z)); catalysed by Phosphatidylethanolamine N-methyltransferase (PEMT); EC 2.1.1.71
4. PE-NMe2(18:3(6Z,9Z,12Z)/18:1(9Z)) + S-Adenosylmethionine => S-Adenosylhomocysteine + PC(18:3(6Z,9Z,12Z)/18:1(9Z)); catalysed by Phosphatidylethanolamine N-methyltransferase (PEMT); EC 2.1.1.71
5. Ethanolamine + Adenosine triphosphate => Adenosine diphosphate + Hydrogen Ion + O-Phosphoethanolamine; catalysed by Choline kinase alpha (CHKA); EC 2.7.1.82
6. Cytidine triphosphate + O-Phosphoethanolamine => CDP-Ethanolamine + Pyrophosphate; catalysed by Ethanolamine-phosphate cytidylyltransferase (PCYT2); EC 2.7.7.14
7. CDP-Ethanolamine + DG(18:3(6Z,9Z,12Z)/18:1(9Z)/0:0) => Cytidine monophosphate + PE(18:3(6Z,9Z,12Z)/18:1(9Z)); catalysed by Choline/ethanolaminephosphotransferase 1 (CEPT1)
8. Choline + Adenosine triphosphate => Adenosine diphosphate + Phosphorylcholine; catalysed by Choline kinase alpha (CHKA)
9. Cytidine triphosphate + Phosphorylcholine => CDP-Choline + Pyrophosphate; catalysed by Choline-phosphate cytidylyltransferase A (PCYT1A); EC 2.7.7.15
10. CDP-Choline + DG(18:3(6Z,9Z,12Z)/18:1(9Z)/0:0) => Cytidine monophosphate + Hydrogen Ion + PC(18:3(6Z,9Z,12Z)/18:1(9Z)); catalysed by Choline/ethanolaminephosphotransferase 1 (CEPT1)

References
PMID 19915674, PMID 22791820, PMID 10893425, PMID 24387990, PMID 24387991, PMID 7918629, PMID 9083101, PMID 14702039